Pathway: Metabolic pathways - Citrobacter werkmanii (part 2 of 9)
KEGG pathway cwe01100
Organism: Citrobacter werkmanii (Prokaryotes > Bacteria > Enterobacteria > Citrobacter)
Projected from a reference pathway through KEGG orthologs, so not all of it need apply to this organism.

Valine/isoleucine biosynthesis, pyruvate => valine / 2-oxobutanoate => isoleucine (module M00019, complete in this genome):
1) Pyruvate <=> (S)-2-Acetolactate. (S)-2-Acetolactate + CO2 <=> 2 Pyruvate (R00226, EC 2.2.1.6). Catalysed by acetolactate synthase I/II/III large subunit: CO701_18020, CO701_21895, ilvB (CO701_22280); acetolactate synthase I/III small subunit: CO701_18015, CO701_22285; acetolactate synthase II small subunit: CO701_21890.
2) (S)-2-Acetolactate <=> 3-Hydroxy-3-methyl-2-oxobutanoic acid (R05071, EC 1.1.1.86). Catalysed by ketol-acid reductoisomerase: CO701_21865.
3) 3-Hydroxy-3-methyl-2-oxobutanoic acid => (R)-2,3-Dihydroxy-3-methylbutanoate. (R)-2,3-Dihydroxy-3-methylbutanoate + NADP+ <=> 3-Hydroxy-3-methyl-2-oxobutanoic acid + NADPH + H+ (R04440, EC 1.1.1.86). Catalysed by ketol-acid reductoisomerase: CO701_21865.
  Alternative to steps 2-3: (S)-2-Acetolactate => (R)-2,3-Dihydroxy-3-methylbutanoate. (R)-2,3-Dihydroxy-3-methylbutanoate + NADP+ <=> (S)-2-Acetolactate + NADPH + H+ (R04439, EC 1.1.1.86). Catalysed by ketol-acid reductoisomerase: CO701_21865.
4) (R)-2,3-Dihydroxy-3-methylbutanoate <=> 3-Methyl-2-oxobutanoic acid. (R)-2,3-Dihydroxy-3-methylbutanoate <=> 3-Methyl-2-oxobutanoic acid + H2O (R04441, EC 4.2.1.9). Catalysed by dihydroxy-acid dehydratase: CO701_21880.
5) 3-Methyl-2-oxobutanoic acid <=> L-Valine. L-Valine + 2-Oxoglutarate <=> 3-Methyl-2-oxobutanoic acid + L-Glutamate (R01214, EC 2.6.1.42). Catalysed by branched-chain amino acid aminotransferase: CO701_21885.
6) New starting compound: 2-Oxobutanoate <=> (S)-2-Aceto-2-hydroxybutanoate. Pyruvate + 2-Oxobutanoate <=> (S)-2-Aceto-2-hydroxybutanoate + CO2 (R08648, EC 2.2.1.6). Catalysed by acetolactate synthase I/II/III large subunit: CO701_18020, CO701_21895, ilvB; acetolactate synthase I/III small subunit: CO701_18015, CO701_22285; acetolactate synthase II small subunit: CO701_21890.
7) (S)-2-Aceto-2-hydroxybutanoate <=> (R)-3-Hydroxy-3-methyl-2-oxopentanoate (R05069, EC 1.1.1.86). Catalysed by ketol-acid reductoisomerase: CO701_21865.
8) (R)-3-Hydroxy-3-methyl-2-oxopentanoate => (R)-2,3-Dihydroxy-3-methylpentanoate. (R)-2,3-Dihydroxy-3-methylpentanoate + NADP+ <=> (R)-3-Hydroxy-3-methyl-2-oxopentanoate + NADPH + H+ (R05068, EC 1.1.1.86). Catalysed by ketol-acid reductoisomerase: CO701_21865.
9) (R)-2,3-Dihydroxy-3-methylpentanoate <=> (S)-3-Methyl-2-oxopentanoic acid. (R)-2,3-Dihydroxy-3-methylpentanoate <=> (S)-3-Methyl-2-oxopentanoic acid + H2O (R05070, EC 4.2.1.9). Catalysed by dihydroxy-acid dehydratase: CO701_21880.
10) (S)-3-Methyl-2-oxopentanoic acid <=> L-Isoleucine. L-Isoleucine + 2-Oxoglutarate <=> (S)-3-Methyl-2-oxopentanoic acid + L-Glutamate (R02199, EC 2.6.1.42). Catalysed by branched-chain amino acid aminotransferase: CO701_21885.

Heme biosynthesis, plants and bacteria, glutamate => heme (module M00121, complete in this genome):
1) L-Glutamate <=> L-Glutamyl-tRNA(Glu). tRNA(Glu) + L-Glutamate + ATP <=> L-Glutamyl-tRNA(Glu) + Diphosphate + AMP (R05578, EC 6.1.1.17). Catalysed by glutamyl-tRNA synthetase: CO701_05840.
2) L-Glutamyl-tRNA(Glu) <=> (S)-4-Amino-5-oxopentanoate. L-Glutamyl-tRNA(Glu) + NADPH + H+ <=> (S)-4-Amino-5-oxopentanoate + tRNA(Glu) + NADP+ (R04109, EC 1.2.1.70). Catalysed by glutamyl-tRNA reductase: CO701_08685.
3) (S)-4-Amino-5-oxopentanoate <=> 5-Aminolevulinate. 5-Aminolevulinate <=> (S)-4-Amino-5-oxopentanoate (R02272, EC 5.4.3.8). Catalysed by glutamate-1-semialdehyde 2,1-aminomutase: hemL (CO701_17655).
4) 5-Aminolevulinate <=> Porphobilinogen. 2 5-Aminolevulinate <=> Porphobilinogen + 2 H2O (R00036, EC 4.2.1.24). Catalysed by porphobilinogen synthase: CO701_16885.
5) Porphobilinogen <=> Hydroxymethylbilane. 4 Porphobilinogen + H2O <=> Hydroxymethylbilane + 4 Ammonia (R00084, EC 2.5.1.61). Catalysed by hydroxymethylbilane synthase: CO701_21720.
6) Hydroxymethylbilane <=> Uroporphyrinogen III. Hydroxymethylbilane <=> Uroporphyrinogen III + H2O (R03165, EC 4.2.1.75). Catalysed by uroporphyrinogen-III synthase: CO701_21725.
7) Uroporphyrinogen III <=> Coproporphyrinogen III. Uroporphyrinogen III <=> Coproporphyrinogen III + 4 CO2 (R03197, EC 4.1.1.37). Catalysed by uroporphyrinogen decarboxylase: CO701_20700.
8) Coproporphyrinogen III <=> Protoporphyrinogen IX. Coproporphyrinogen III + Oxygen <=> Protoporphyrinogen IX + 2 CO2 + 2 H2O (R03220, EC 1.3.3.3). Catalysed by coproporphyrinogen III oxidase: CO701_05675. Alternatively: Coproporphyrinogen III + 2 S-Adenosyl-L-methionine <=> Protoporphyrinogen IX + 2 CO2 + 2 L-Methionine + 2 5'-Deoxyadenosine (R06895, EC 1.3.98.3). Catalysed by oxygen-independent coproporphyrinogen III oxidase: hemN (CO701_21440).
9) Protoporphyrinogen IX <=> Protoporphyrin. Protoporphyrinogen IX + 3 Quinone <=> Protoporphyrin + 3 Hydroquinone (R09489, EC 1.3.5.3). Catalysed by menaquinone-dependent protoporphyrinogen oxidase: CO701_21525.
10) Protoporphyrin <=> Heme. Protoporphyrin + Fe2+ <=> Heme + 2 H+ (R00310, EC 4.98.1.1). Catalysed by protoporphyrin/coproporphyrin ferrochelatase: CO701_16315.

Histidine biosynthesis, PRPP => histidine (module M00026, complete in this genome):
1) 5-Phospho-alpha-D-ribose 1-diphosphate <=> 1-(5-Phospho-D-ribosyl)-ATP. 1-(5-Phospho-D-ribosyl)-ATP + Diphosphate <=> ATP + 5-Phospho-alpha-D-ribose 1-diphosphate (R01071, EC 2.4.2.17). Catalysed by ATP phosphoribosyltransferase: CO701_07880.
2) 1-(5-Phospho-D-ribosyl)-ATP <=> Phosphoribosyl-AMP. 1-(5-Phospho-D-ribosyl)-ATP + H2O <=> Phosphoribosyl-AMP + Diphosphate (R04035, EC 3.6.1.31). Catalysed by phosphoribosyl-AMP cyclohydrolase / phosphoribosyl-ATP pyrophosphohydrolase: CO701_07845.
3) Phosphoribosyl-AMP <=> 5-(5-Phospho-D-ribosylaminoformimino)-1-(5-phosphoribosyl)-imidazole-4-carboxamide. Phosphoribosyl-AMP + H2O <=> 5-(5-Phospho-D-ribosylaminoformimino)-1-(5-phosphoribosyl)-imidazole-4-carboxamide (R04037, EC 3.5.4.19). Catalysed by phosphoribosyl-AMP cyclohydrolase / phosphoribosyl-ATP pyrophosphohydrolase: CO701_07845.
4) 5-(5-Phospho-D-ribosylaminoformimino)-1-(5-phosphoribosyl)-imidazole-4-carboxamide <=> N-(5'-Phospho-D-1'-ribulosylformimino)-5-amino-1-(5''-phospho-D-ribosyl)-4-imidazolecarboxamide (R04640, EC 5.3.1.16). Catalysed by phosphoribosylformimino-5-aminoimidazole carboxamide ribotide isomerase: hisA (CO701_07855).
5) N-(5'-Phospho-D-1'-ribulosylformimino)-5-amino-1-(5''-phospho-D-ribosyl)-4-imidazolecarboxamide <=> D-erythro-1-(Imidazol-4-yl)glycerol 3-phosphate. N-(5'-Phospho-D-1'-ribulosylformimino)-5-amino-1-(5''-phospho-D-ribosyl)-4-imidazolecarboxamide + L-Glutamine <=> D-erythro-1-(Imidazol-4-yl)glycerol 3-phosphate + 1-(5'-Phosphoribosyl)-5-amino-4-imidazolecarboxamide + L-Glutamate (R04558, EC 4.3.2.10). Catalysed by imidazole glycerol-phosphate synthase subunit HisF: hisF (CO701_07850); imidazole glycerol-phosphate synthase subunit HisH: hisH (CO701_07860).
6) D-erythro-1-(Imidazol-4-yl)glycerol 3-phosphate <=> 3-(Imidazol-4-yl)-2-oxopropyl phosphate. D-erythro-1-(Imidazol-4-yl)glycerol 3-phosphate <=> 3-(Imidazol-4-yl)-2-oxopropyl phosphate + H2O (R03457, EC 4.2.1.19). Catalysed by imidazoleglycerol-phosphate dehydratase / histidinol-phosphatase: CO701_07865.
7) 3-(Imidazol-4-yl)-2-oxopropyl phosphate <=> L-Histidinol phosphate. L-Histidinol phosphate + 2-Oxoglutarate <=> 3-(Imidazol-4-yl)-2-oxopropyl phosphate + L-Glutamate (R03243, EC 2.6.1.9). Catalysed by histidinol-phosphate aminotransferase: CO701_07870.
8) L-Histidinol phosphate <=> L-Histidinol. L-Histidinol phosphate + H2O <=> L-Histidinol + Orthophosphate (R03013, EC 3.1.3.15). Catalysed by imidazoleglycerol-phosphate dehydratase / histidinol-phosphatase: CO701_07865.
9) L-Histidinol <=> L-Histidinal. L-Histidinol + NAD+ <=> L-Histidinal + NADH + H+ (R03012, EC 1.1.1.23). Catalysed by histidinol dehydrogenase: hisD (CO701_07875).
10) L-Histidinal <=> L-Histidine. L-Histidinal + H2O + NAD+ <=> L-Histidine + NADH + H+ (R01163, EC 1.1.1.23). Catalysed by histidinol dehydrogenase: hisD.

KDO2-lipid A biosynthesis, Raetz pathway, LpxL-LpxM type (module M00060, complete in this genome):
1) UDP-N-acetyl-alpha-D-glucosamine <=> UDP-3-O-(3-hydroxytetradecanoyl)-N-acetylglucosamine. (3R)-3-Hydroxytetradecanoyl-[acyl-carrier protein] + UDP-N-acetyl-alpha-D-glucosamine <=> Acyl-carrier protein + UDP-3-O-(3-hydroxytetradecanoyl)-N-acetylglucosamine (R04567, EC 2.3.1.129). Catalysed by UDP-N-acetylglucosamine acyltransferase: CO701_17525.
2) UDP-3-O-(3-hydroxytetradecanoyl)-N-acetylglucosamine <=> UDP-3-O-(3-hydroxytetradecanoyl)-D-glucosamine. UDP-3-O-(3-hydroxytetradecanoyl)-N-acetylglucosamine + H2O <=> UDP-3-O-(3-hydroxytetradecanoyl)-D-glucosamine + Acetate (R04587, EC 3.5.1.108). Catalysed by UDP-3-O-[3-hydroxymyristoyl] N-acetylglucosamine deacetylase: lpxC (CO701_17925).
3) UDP-3-O-(3-hydroxytetradecanoyl)-D-glucosamine <=> UDP-2,3-bis(3-hydroxytetradecanoyl)glucosamine. UDP-3-O-(3-hydroxytetradecanoyl)-D-glucosamine + (3R)-3-Hydroxytetradecanoyl-[acyl-carrier protein] <=> UDP-2,3-bis(3-hydroxytetradecanoyl)glucosamine + Acyl-carrier protein (R04550, EC 2.3.1.191). Catalysed by UDP-3-O-[3-hydroxymyristoyl] glucosamine N-acyltransferase: lpxD (CO701_17535).
4) UDP-2,3-bis(3-hydroxytetradecanoyl)glucosamine <=> Lipid X. UDP-2,3-bis(3-hydroxytetradecanoyl)glucosamine + H2O <=> UMP + Lipid X (R04549, EC 3.6.1.54). Catalysed by UDP-2,3-diacylglucosamine hydrolase: lpxH (CO701_16160).
5) UDP-2,3-bis(3-hydroxytetradecanoyl)glucosamine + Lipid X <=> Lipid A disaccharide. UDP-2,3-bis(3-hydroxytetradecanoyl)glucosamine + Lipid X <=> UDP + Lipid A disaccharide (R04606, EC 2.4.1.182). Catalysed by lipid-A-disaccharide synthase: CO701_17520.
6) Lipid A disaccharide <=> 2,3,2'3'-Tetrakis(3-hydroxytetradecanoyl)-D-glucosaminyl-1,6-beta-D-glucosamine 1,4'-bisphosphate. ATP + Lipid A disaccharide <=> ADP + 2,3,2'3'-Tetrakis(3-hydroxytetradecanoyl)-D-glucosaminyl-1,6-beta-D-glucosamine 1,4'-bisphosphate (R04657, EC 2.7.1.130). Catalysed by tetraacyldisaccharide 4'-kinase: CO701_14285.
7) 2,3,2'3'-Tetrakis(3-hydroxytetradecanoyl)-D-glucosaminyl-1,6-beta-D-glucosamine 1,4'-bisphosphate <=> 3-Deoxy-D-manno-octulosonyl-lipid IV(A). 2,3,2'3'-Tetrakis(3-hydroxytetradecanoyl)-D-glucosaminyl-1,6-beta-D-glucosamine 1,4'-bisphosphate + CMP-3-deoxy-D-manno-octulosonate <=> 3-Deoxy-D-manno-octulosonyl-lipid IV(A) + CMP (R04658, EC 2.4.99.12). Catalysed by 3-deoxy-D-manno-octulosonic-acid transferase: CO701_22660.
8) 3-Deoxy-D-manno-octulosonyl-lipid IV(A) <=> KDO2-lipid IVA. 3-Deoxy-D-manno-octulosonyl-lipid IV(A) + CMP-3-deoxy-D-manno-octulosonate <=> KDO2-lipid IVA + CMP (R05074, EC 2.4.99.13). Catalysed by 3-deoxy-D-manno-octulosonic-acid transferase: CO701_22660.
9) KDO2-lipid IVA <=> Lauroyl-KDO2-lipid IV(A). Dodecanoyl-[acyl-carrier protein] + KDO2-lipid IVA <=> Lauroyl-KDO2-lipid IV(A) + Acyl-carrier protein (R05146, EC 2.3.1.241). Catalysed by Kdo2-lipid IVA lauroyltransferase/acyltransferase: CO701_13585.
10) Lauroyl-KDO2-lipid IV(A) <=> KDO2-lipid A. Tetradecanoyl-[acp] + Lauroyl-KDO2-lipid IV(A) <=> KDO2-lipid A + Acyl-carrier protein (R05075, EC 2.3.1.243). Catalysed by lauroyl-Kdo2-lipid IVA myristoyltransferase: msbB (CO701_12695).

Glycolysis (Embden-Meyerhof pathway), glucose => pyruvate (module M00001, complete in this genome):
1) alpha-D-Glucose <=> alpha-D-Glucose 6-phosphate. ATP + alpha-D-Glucose <=> ADP + alpha-D-Glucose 6-phosphate (R01786, EC 2.7.1.2). Catalysed by glucokinase: CO701_05915.
2) alpha-D-Glucose 6-phosphate <=> D-Fructose 6-phosphate. Reaction R13199 (CO701_20500), as in step 9 of module M00004.
3) D-Fructose 6-phosphate <=> D-Fructose 1,6-bisphosphate. ATP + D-Fructose 6-phosphate <=> ADP + D-Fructose 1,6-bisphosphate (R00756, EC 2.7.1.11). Catalysed by 6-phosphofructokinase 1: pfkA (CO701_21130); 6-phosphofructokinase 2: CO701_11640.
4) D-Fructose 1,6-bisphosphate <=> Glycerone phosphate + D-Glyceraldehyde 3-phosphate (R01068, EC 4.1.2.13). Catalysed by fructose-bisphosphate aldolase, class II: CO701_02575, CO701_20175, CO701_22520, CO701_22525; fructose-bisphosphate aldolase, class I: CO701_07380.
5) Glycerone phosphate <=> D-Glyceraldehyde 3-phosphate. D-Glyceraldehyde 3-phosphate <=> Glycerone phosphate (R01015, EC 5.3.1.1). Catalysed by triosephosphate isomerase (TIM): CO701_21105.
6) D-Glyceraldehyde 3-phosphate <=> 3-Phospho-D-glyceroyl phosphate. D-Glyceraldehyde 3-phosphate + Orthophosphate + NAD+ <=> 3-Phospho-D-glyceroyl phosphate + NADH + H+ (R01061, EC 1.2.1.12). Catalysed by glyceraldehyde 3-phosphate dehydrogenase (phosphorylating): CO701_11930.
7) 3-Phospho-D-glyceroyl phosphate <=> 3-Phospho-D-glycerate. ATP + 3-Phospho-D-glycerate <=> ADP + 3-Phospho-D-glyceroyl phosphate (R01512, EC 2.7.2.3). Catalysed by phosphoglycerate kinase: pgk (CO701_02570).
8) 3-Phospho-D-glycerate <=> 2-Phospho-D-glycerate. 2-Phospho-D-glycerate <=> 3-Phospho-D-glycerate (R01518, EC 5.4.2.11, 5.4.2.12). Catalysed by 2,3-bisphosphoglycerate-dependent phosphoglycerate mutase: CO701_15040; 2,3-bisphosphoglycerate-independent phosphoglycerate mutase: CO701_22740; 2,3-bisphosphoglycerate-dependent phosphoglycerate mutase: CO701_18445.
9) 2-Phospho-D-glycerate <=> Phosphoenolpyruvate. 2-Phospho-D-glycerate <=> Phosphoenolpyruvate + H2O (R00658, EC 4.2.1.11). Catalysed by enolase 1/2/3: CO701_03505.
10) Phosphoenolpyruvate <=> Pyruvate. ATP + Pyruvate <=> ADP + Phosphoenolpyruvate (R00200, EC 2.7.1.40). Catalysed by pyruvate kinase: CO701_11360, pyk (CO701_12690).

Lysine biosynthesis, succinyl-DAP pathway, aspartate => lysine (module M00016, complete in this genome):
1) L-Aspartate <=> 4-Phospho-L-aspartate. ATP + L-Aspartate <=> ADP + 4-Phospho-L-aspartate (R00480, EC 2.7.2.4). Catalysed by aspartate kinase: CO701_20505; bifunctional aspartokinase / homoserine dehydrogenase 1: CO701_18390; bifunctional aspartokinase / homoserine dehydrogenase 2: metL (CO701_20980).
2) 4-Phospho-L-aspartate <=> L-Aspartate 4-semialdehyde. L-Aspartate 4-semialdehyde + Orthophosphate + NADP+ <=> 4-Phospho-L-aspartate + NADPH + H+ (R02291, EC 1.2.1.11). Catalysed by aspartate-semialdehyde dehydrogenase: asd (CO701_23615).
3) L-Aspartate 4-semialdehyde <=> (2S,4S)-4-Hydroxy-2,3,4,5-tetrahydrodipicolinate. L-Aspartate 4-semialdehyde + Pyruvate <=> (2S,4S)-4-Hydroxy-2,3,4,5-tetrahydrodipicolinate + H2O (R10147, EC 4.3.3.7). Catalysed by 4-hydroxy-tetrahydrodipicolinate synthase: CO701_02460, CO701_05475.
4) (2S,4S)-4-Hydroxy-2,3,4,5-tetrahydrodipicolinate <=> 2,3,4,5-Tetrahydrodipicolinate. 2,3,4,5-Tetrahydrodipicolinate + NAD+ + H2O <=> (2S,4S)-4-Hydroxy-2,3,4,5-tetrahydrodipicolinate + NADH + H+ (R04198, EC 1.17.1.8). Catalysed by 4-hydroxy-tetrahydrodipicolinate reductase: CO701_18255. Alternatively: 2,3,4,5-Tetrahydrodipicolinate + NADP+ + H2O <=> (2S,4S)-4-Hydroxy-2,3,4,5-tetrahydrodipicolinate + NADPH + H+ (R04199, EC 1.17.1.8). Catalysed by 4-hydroxy-tetrahydrodipicolinate reductase: CO701_18255.
5) 2,3,4,5-Tetrahydrodipicolinate <=> N-Succinyl-2-L-amino-6-oxoheptanedioate. Succinyl-CoA + 2,3,4,5-Tetrahydrodipicolinate + H2O <=> CoA + N-Succinyl-2-L-amino-6-oxoheptanedioate (R04365, EC 2.3.1.117). Catalysed by 2,3,4,5-tetrahydropyridine-2,6-dicarboxylate N-succinyltransferase: dapD (CO701_17600).
6) N-Succinyl-2-L-amino-6-oxoheptanedioate <=> N-Succinyl-LL-2,6-diaminoheptanedioate. N-Succinyl-LL-2,6-diaminoheptanedioate + 2-Oxoglutarate <=> N-Succinyl-2-L-amino-6-oxoheptanedioate + L-Glutamate (R04475, EC 2.6.1.17). Catalysed by acetylornithine/N-succinyldiaminopimelate aminotransferase: CO701_23905.
7) N-Succinyl-LL-2,6-diaminoheptanedioate <=> LL-2,6-Diaminoheptanedioate. N-Succinyl-LL-2,6-diaminoheptanedioate + H2O <=> Succinate + LL-2,6-Diaminoheptanedioate (R02734, EC 3.5.1.18). Catalysed by succinyl-diaminopimelate desuccinylase: CO701_05510.
8) LL-2,6-Diaminoheptanedioate <=> meso-2,6-Diaminoheptanedioate (R02735, EC 5.1.1.7). Catalysed by diaminopimelate epimerase: CO701_21700.
9) meso-2,6-Diaminoheptanedioate <=> L-Lysine. meso-2,6-Diaminoheptanedioate <=> L-Lysine + CO2 (R00451, EC 4.1.1.20). Catalysed by diaminopimelate decarboxylase: CO701_03130.

Methionine biosynthesis, aspartate => homoserine => methionine (module M00017, complete in this genome):
1) L-Aspartate <=> 4-Phospho-L-aspartate. Reaction R00480 (CO701_20505, CO701_18390, metL), as in step 1 of module M00016.
2) 4-Phospho-L-aspartate <=> L-Aspartate 4-semialdehyde. Reaction R02291 (asd), as in step 2 of module M00016.
3) L-Aspartate 4-semialdehyde <=> L-Homoserine. L-Homoserine + NAD+ <=> L-Aspartate 4-semialdehyde + NADH + H+ (R01773, EC 1.1.1.3). Catalysed by bifunctional aspartokinase / homoserine dehydrogenase 1: CO701_18390; bifunctional aspartokinase / homoserine dehydrogenase 2: metL. Alternatively: L-Homoserine + NADP+ <=> L-Aspartate 4-semialdehyde + NADPH + H+ (R01775, EC 1.1.1.3). Catalysed by bifunctional aspartokinase / homoserine dehydrogenase 1: CO701_18390; bifunctional aspartokinase / homoserine dehydrogenase 2: metL.
4) L-Homoserine <=> O-Succinyl-L-homoserine. Succinyl-CoA + L-Homoserine <=> CoA + O-Succinyl-L-homoserine (R01777, EC 2.3.1.46). Catalysed by homoserine O-succinyltransferase/O-acetyltransferase: CO701_20630.
5) O-Succinyl-L-homoserine <=> L-Cystathionine. O-Succinyl-L-homoserine + L-Cysteine <=> L-Cystathionine + Succinate (R03260, EC 2.5.1.48). Catalysed by cystathionine gamma-synthase: CO701_20985.
6) From the product of step 3: L-Homoserine <=> O-Phospho-L-homoserine. ATP + L-Homoserine <=> ADP + O-Phospho-L-homoserine (R01771, EC 2.7.1.39). Catalysed by homoserine kinase: CO701_18385.
7) O-Phospho-L-homoserine <=> L-Cystathionine. Reaction R13363. No gene is listed for this step.
8) L-Cystathionine <=> L-Homocysteine. L-Cystathionine + H2O <=> L-Homocysteine + Ammonia + Pyruvate (R01286, EC 4.4.1.13). Catalysed by cysteine-S-conjugate beta-lyase: CO701_01470; cysteine-S-conjugate beta-lyase: CO701_02015, CO701_10875.
9) L-Homocysteine <=> L-Methionine. 5-Methyltetrahydrofolate + L-Homocysteine <=> Tetrahydrofolate + L-Methionine (R00946, EC 2.1.1.13). Catalysed by 5-methyltetrahydrofolate--homocysteine methyltransferase: CO701_20605. Alternatively: 5-Methyltetrahydropteroyltri-L-glutamate + L-Homocysteine <=> Tetrahydropteroyltri-L-glutamate + L-Methionine (R04405, EC 2.1.1.14). Catalysed by 5-methyltetrahydropteroyltriglutamate--homocysteine methyltransferase: CO701_21620.

Cobalamin biosynthesis, cobyrinate a,c-diamide => cobalamin (module M00122, complete in this genome):
1) Cob(II)yrinate a,c diamide <=> Adenosyl cobyrinate a,c diamide. 2 ATP + 2 Cob(II)yrinate a,c diamide + [Reduced NADPH---hemoprotein reductase] <=> 2 Triphosphate + 2 Adenosyl cobyrinate a,c diamide + [Oxidized NADPH---hemoprotein reductase] (R12184, EC 2.5.1.17). Catalysed by cob(I)alamin adenosyltransferase: CO701_01120; cob(I)alamin adenosyltransferase: cobO (CO701_09005), cobO (CO701_15195).
2) Adenosyl cobyrinate a,c diamide <=> Adenosyl cobyrinate hexaamide. Adenosyl cobyrinate a,c diamide + 4 L-Glutamine + 4 ATP + 4 H2O <=> Adenosyl cobyrinate hexaamide + 4 L-Glutamate + 4 Orthophosphate + 4 ADP (R05225, EC 6.3.5.10). Catalysed by adenosylcobyric acid synthase: CO701_08135.
3) Adenosyl cobyrinate hexaamide <=> Adenosyl cobinamide. ATP + Adenosyl cobyrinate hexaamide + (R)-1-Aminopropan-2-ol <=> ADP + Orthophosphate + Adenosyl cobinamide (R07302, EC 6.3.1.10). Catalysed by adenosylcobinamide-phosphate synthase: CO701_08060.
4) Adenosyl cobinamide <=> Adenosyl cobinamide phosphate. Adenosyl cobinamide + ATP <=> Adenosyl cobinamide phosphate + ADP (R05221, EC 2.7.1.156). Catalysed by adenosylcobinamide kinase / adenosylcobinamide-phosphate guanylyltransferase: CO701_08140. Alternatively: Adenosyl cobinamide + GTP <=> Adenosyl cobinamide phosphate + GDP (R06558, EC 2.7.1.156). Catalysed by adenosylcobinamide kinase / adenosylcobinamide-phosphate guanylyltransferase: CO701_08140.
  Alternative to steps 3-4: Adenosyl cobyrinate hexaamide <=> Adenosyl cobinamide phosphate. Adenosyl cobyrinate hexaamide + D-1-Aminopropan-2-ol O-phosphate + ATP <=> Adenosyl cobinamide phosphate + ADP + Orthophosphate (R06529, EC 6.3.1.10). Catalysed by adenosylcobinamide-phosphate synthase: CO701_08060.
5) Adenosyl cobinamide phosphate <=> Adenosine-GDP-cobinamide. Adenosyl cobinamide phosphate + GTP <=> Adenosine-GDP-cobinamide + Diphosphate (R05222, EC 2.7.7.62). Catalysed by adenosylcobinamide kinase / adenosylcobinamide-phosphate guanylyltransferase: CO701_08140.
6) New starting compound: Dimethylbenzimidazole <=> N1-(5-Phospho-alpha-D-ribosyl)-5,6-dimethylbenzimidazole. Nicotinate D-ribonucleotide + Dimethylbenzimidazole <=> Nicotinate + N1-(5-Phospho-alpha-D-ribosyl)-5,6-dimethylbenzimidazole + H+ (R04148, EC 2.4.2.21). Catalysed by nicotinate-nucleotide--dimethylbenzimidazole phosphoribosyltransferase: cobT (CO701_08150).
7) N1-(5-Phospho-alpha-D-ribosyl)-5,6-dimethylbenzimidazole <=> alpha-Ribazole. N1-(5-Phospho-alpha-D-ribosyl)-5,6-dimethylbenzimidazole + H2O <=> alpha-Ribazole + Orthophosphate (R04594, EC 3.1.3.73). Catalysed by alpha-ribazole phosphatase: CO701_15590.
8) Adenosine-GDP-cobinamide + alpha-Ribazole <=> Cobamide coenzyme. Cobamide coenzyme + GMP <=> Adenosine-GDP-cobinamide + alpha-Ribazole (R05223, EC 2.7.8.26). Catalysed by adenosylcobinamide-GDP ribazoletransferase: CO701_08145.

Pimeloyl-ACP biosynthesis, BioC-BioH pathway, malonyl-ACP => pimeloyl-ACP (module M00572, complete in this genome):
1) Malonyl-[acyl-carrier protein] <=> Malonyl-[acp] methyl ester. S-Adenosyl-L-methionine + Malonyl-[acyl-carrier protein] <=> S-Adenosyl-L-homocysteine + Malonyl-[acp] methyl ester (R09543, EC 2.1.1.197). Catalysed by malonyl-CoA O-methyltransferase: CO701_14895.
2) Malonyl-[acp] methyl ester <=> 3-Ketoglutaryl-[acp] methyl ester. Malonyl-[acp] methyl ester + Malonyl-[acyl-carrier protein] <=> 3-Ketoglutaryl-[acp] methyl ester + CO2 + Acyl-carrier protein (R10115, EC 2.3.1.179, 2.3.1.41). Catalysed by 3-oxoacyl-[acyl-carrier-protein] synthase I: CO701_06265, CO701_23330; 3-oxoacyl-[acyl-carrier-protein] synthase II: CO701_13360, CO701_23315.
3) 3-Ketoglutaryl-[acp] methyl ester <=> 3-Hydroxyglutaryl-[acp] methyl ester. 3-Ketoglutaryl-[acp] methyl ester + NADPH + H+ <=> 3-Hydroxyglutaryl-[acp] methyl ester + NADP+ (R10116, EC 1.1.1.100). Catalysed by 3-oxoacyl-[acyl-carrier protein] reductase: fabG, CO701_23320.
4) 3-Hydroxyglutaryl-[acp] methyl ester <=> Enoylglutaryl-[acp] methyl ester. 3-Hydroxyglutaryl-[acp] methyl ester <=> Enoylglutaryl-[acp] methyl ester + H2O (R10117, EC 4.2.1.59). Catalysed by 3-hydroxyacyl-[acyl-carrier-protein] dehydratase: fabZ.
5) Enoylglutaryl-[acp] methyl ester <=> Glutaryl-[acp] methyl ester. Enoylglutaryl-[acp] methyl ester + NADPH + H+ <=> Glutaryl-[acp] methyl ester + NADP+ (R10118, EC 1.3.1.10). Catalysed by enoyl-[acyl-carrier protein] reductase I: CO701_09120.
6) Glutaryl-[acp] methyl ester <=> 3-Ketopimeloyl-[acp] methyl ester. Glutaryl-[acp] methyl ester + Malonyl-[acyl-carrier protein] <=> 3-Ketopimeloyl-[acp] methyl ester + CO2 + Acyl-carrier protein (R10119, EC 2.3.1.179, 2.3.1.41). Catalysed by 3-oxoacyl-[acyl-carrier-protein] synthase I: CO701_06265, CO701_23330; 3-oxoacyl-[acyl-carrier-protein] synthase II: CO701_13360, CO701_23315.
7) 3-Ketopimeloyl-[acp] methyl ester <=> 3-Hydroxypimeloyl-[acp] methyl ester. 3-Ketopimeloyl-[acp] methyl ester + NADPH + H+ <=> 3-Hydroxypimeloyl-[acp] methyl ester + NADP+ (R10120, EC 1.1.1.100). Catalysed by 3-oxoacyl-[acyl-carrier protein] reductase: fabG, CO701_23320.
8) 3-Hydroxypimeloyl-[acp] methyl ester <=> Enoylpimeloyl-[acp] methyl ester. 3-Hydroxypimeloyl-[acp] methyl ester <=> Enoylpimeloyl-[acp] methyl ester + H2O (R10121, EC 4.2.1.59). Catalysed by 3-hydroxyacyl-[acyl-carrier-protein] dehydratase: fabZ.
9) Enoylpimeloyl-[acp] methyl ester <=> Pimeloyl-[acyl-carrier protein] methyl ester. Enoylpimeloyl-[acp] methyl ester + NADPH + H+ <=> Pimeloyl-[acyl-carrier protein] methyl ester + NADP+ (R10122, EC 1.3.1.10). Catalysed by enoyl-[acyl-carrier protein] reductase I: CO701_09120.
10) Pimeloyl-[acyl-carrier protein] methyl ester <=> Pimeloyl-[acyl-carrier protein]. Pimeloyl-[acyl-carrier protein] methyl ester + H2O <=> Pimeloyl-[acyl-carrier protein] + Methanol (R09725, EC 3.1.1.85). Catalysed by pimeloyl-[acyl-carrier protein] methyl ester esterase: CO701_23695.

Riboflavin biosynthesis, plants and bacteria, GTP => riboflavin/FMN/FAD (module M00125, complete in this genome):
1) GTP <=> 2,5-Diamino-6-(5-phospho-D-ribosylamino)pyrimidin-4(3H)-one. GTP + 4 H2O <=> Formate + 2,5-Diamino-6-(5-phospho-D-ribosylamino)pyrimidin-4(3H)-one + 2 Orthophosphate (R00425, EC 3.5.4.25). Catalysed by GTP cyclohydrolase II: ribA (CO701_09050).
2) 2,5-Diamino-6-(5-phospho-D-ribosylamino)pyrimidin-4(3H)-one <=> 5-Amino-6-(5'-phosphoribosylamino)uracil. 2,5-Diamino-6-(5-phospho-D-ribosylamino)pyrimidin-4(3H)-one + H2O <=> 5-Amino-6-(5'-phosphoribosylamino)uracil + Ammonia (R03459, EC 3.5.4.26). Catalysed by diaminohydroxyphosphoribosylaminopyrimidine deaminase / 5-amino-6-(5-phosphoribosylamino)uracil reductase: ribD (CO701_16680).
3) 5-Amino-6-(5'-phosphoribosylamino)uracil <=> 5-Amino-6-(5'-phospho-D-ribitylamino)uracil. 5-Amino-6-(5'-phospho-D-ribitylamino)uracil + NADP+ <=> 5-Amino-6-(5'-phosphoribosylamino)uracil + NADPH + H+ (R03458, EC 1.1.1.193). Catalysed by diaminohydroxyphosphoribosylaminopyrimidine deaminase / 5-amino-6-(5-phosphoribosylamino)uracil reductase: ribD.
4) 5-Amino-6-(5'-phospho-D-ribitylamino)uracil <=> 5-Amino-6-(1-D-ribitylamino)uracil. 5-Amino-6-(5'-phospho-D-ribitylamino)uracil + H2O <=> 5-Amino-6-(1-D-ribitylamino)uracil + Orthophosphate (R07280, EC 3.1.3.104). Catalysed by FMN hydrolase / 5-amino-6-(5-phospho-D-ribitylamino)uracil phosphatase: CO701_14540; FMN hydrolase / 5-amino-6-(5-phospho-D-ribitylamino)uracil phosphatase: CO701_21685.
5) New starting compound: D-Ribulose 5-phosphate <=> L-3,4-Dihydroxybutan-2-one 4-phosphate. D-Ribulose 5-phosphate <=> L-3,4-Dihydroxybutan-2-one 4-phosphate + Formate (R07281, EC 4.1.99.12). Catalysed by 3,4-dihydroxy 2-butanone 4-phosphate synthase: ribB (CO701_01290).
6) 5-Amino-6-(1-D-ribitylamino)uracil + L-3,4-Dihydroxybutan-2-one 4-phosphate <=> 6,7-Dimethyl-8-(D-ribityl)lumazine. 5-Amino-6-(1-D-ribitylamino)uracil + L-3,4-Dihydroxybutan-2-one 4-phosphate <=> 6,7-Dimethyl-8-(D-ribityl)lumazine + 2 H2O + Orthophosphate (R04457, EC 2.5.1.78). Catalysed by 6,7-dimethyl-8-ribityllumazine synthase: CO701_16675.
7) 6,7-Dimethyl-8-(D-ribityl)lumazine <=> Riboflavin. 2 6,7-Dimethyl-8-(D-ribityl)lumazine <=> Riboflavin + 5-Amino-6-(1-D-ribitylamino)uracil (R00066, EC 2.5.1.9). Catalysed by riboflavin synthase: CO701_11090.
8) Riboflavin <=> FMN. ATP + Riboflavin <=> ADP + FMN (R00549, EC 2.7.1.26). Catalysed by riboflavin kinase / FMN adenylyltransferase: CO701_18295.
9) FMN <=> FAD. ATP + FMN <=> Diphosphate + FAD (R00161, EC 2.7.7.2). Catalysed by riboflavin kinase / FMN adenylyltransferase: CO701_18295.

Menaquinone biosynthesis, chorismate (+ polyprenyl-PP) => menaquinol (module M00116, complete in this genome):
1) Chorismate <=> Isochorismate (R01717, EC 5.4.4.2). Catalysed by isochorismate synthase: CO701_15805; menaquinone-specific isochorismate synthase: CO701_06565.
2) Isochorismate <=> 2-Succinyl-5-enolpyruvyl-6-hydroxy-3-cyclohexene-1-carboxylate. Isochorismate + 2-Oxoglutarate <=> 2-Succinyl-5-enolpyruvyl-6-hydroxy-3-cyclohexene-1-carboxylate + CO2 (R08165, EC 2.2.1.9). Catalysed by 2-succinyl-5-enolpyruvyl-6-hydroxy-3-cyclohexene-1-carboxylate synthase: CO701_06570.
3) 2-Succinyl-5-enolpyruvyl-6-hydroxy-3-cyclohexene-1-carboxylate <=> (1R,6R)-6-Hydroxy-2-succinylcyclohexa-2,4-diene-1-carboxylate. 2-Succinyl-5-enolpyruvyl-6-hydroxy-3-cyclohexene-1-carboxylate <=> (1R,6R)-6-Hydroxy-2-succinylcyclohexa-2,4-diene-1-carboxylate + Pyruvate (R08166, EC 4.2.99.20). Catalysed by 2-succinyl-6-hydroxy-2,4-cyclohexadiene-1-carboxylate synthase: CO701_06575.
4) (1R,6R)-6-Hydroxy-2-succinylcyclohexa-2,4-diene-1-carboxylate <=> 2-Succinylbenzoate. 2-Succinylbenzoate + H2O <=> (1R,6R)-6-Hydroxy-2-succinylcyclohexa-2,4-diene-1-carboxylate (R04031, EC 4.2.1.113). Catalysed by o-succinylbenzoate synthase: CO701_06585.
5) 2-Succinylbenzoate <=> 2-Succinylbenzoyl-CoA. ATP + 2-Succinylbenzoate + CoA <=> AMP + Diphosphate + 2-Succinylbenzoyl-CoA (R04030, EC 6.2.1.26). Catalysed by o-succinylbenzoate---CoA ligase: CO701_06590.
6) 2-Succinylbenzoyl-CoA <=> 1,4-Dihydroxy-2-naphthoyl-CoA. 2-Succinylbenzoyl-CoA <=> 1,4-Dihydroxy-2-naphthoyl-CoA + H2O (R07263, EC 4.1.3.36). Catalysed by naphthoate synthase: CO701_06580.
7) 1,4-Dihydroxy-2-naphthoyl-CoA <=> 1,4-Dihydroxy-2-naphthoate. 1,4-Dihydroxy-2-naphthoyl-CoA + H2O <=> 1,4-Dihydroxy-2-naphthoate + CoA (R07262, EC 3.1.2.28). Catalysed by 1,4-dihydroxy-2-naphthoyl-CoA hydrolase: CO701_11420.
8) 1,4-Dihydroxy-2-naphthoate + all-trans-Polyprenyl diphosphate <=> Demethylmenaquinol. all-trans-Polyprenyl diphosphate + 1,4-Dihydroxy-2-naphthoate <=> Demethylmenaquinol + Diphosphate + CO2 (R10757, EC 2.5.1.74). Catalysed by 1,4-dihydroxy-2-naphthoate polyprenyltransferase: CO701_21040.
9) Demethylmenaquinol <=> Menaquinol. Demethylmenaquinol + S-Adenosyl-L-methionine <=> Menaquinol + S-Adenosyl-L-homocysteine (R09736, EC 2.1.1.163). Catalysed by demethylmenaquinone methyltransferase / 2-methoxy-6-polyprenyl-1,4-benzoquinol methylase: CO701_21600.

Ubiquinone biosynthesis, prokaryotes, chorismate (+ polyprenyl-PP) => ubiquinol (module M00117, complete in this genome):
1) Chorismate <=> 4-Hydroxybenzoate. 4-Hydroxybenzoate + Pyruvate <=> Chorismate (R01302, EC 4.1.3.40). Catalysed by chorismate lyase: CO701_20430.
2) 4-Hydroxybenzoate + all-trans-Polyprenyl diphosphate <=> 4-Hydroxy-3-polyprenylbenzoate. all-trans-Polyprenyl diphosphate + 4-Hydroxybenzoate <=> 4-Hydroxy-3-polyprenylbenzoate + Diphosphate (R05000, EC 2.5.1.39). Catalysed by 4-hydroxybenzoate polyprenyltransferase: ubiA (CO701_20425).
3) 4-Hydroxy-3-polyprenylbenzoate <=> 2-Polyprenylphenol. 2-Polyprenylphenol + CO2 <=> 4-Hydroxy-3-polyprenylbenzoate (R04985, EC 4.1.1.98). Catalysed by 4-hydroxy-3-polyprenylbenzoate decarboxylase: CO701_21560; flavin prenyltransferase: CO701_03630, CO701_06360.
4) 2-Polyprenylphenol <=> 2-Polyprenyl-6-hydroxyphenol. 2-Polyprenylphenol + NADPH + H+ + Oxygen <=> 2-Polyprenyl-6-hydroxyphenol + NADP+ + H2O (R08768, EC 1.14.13.240). Catalysed by 2-polyprenylphenol 6-hydroxylase: CO701_02675.
5) 2-Polyprenyl-6-hydroxyphenol <=> 2-Polyprenyl-6-methoxyphenol. 2-Polyprenyl-6-hydroxyphenol + S-Adenosyl-L-methionine <=> 2-Polyprenyl-6-methoxyphenol + S-Adenosyl-L-homocysteine (R08769, EC 2.1.1.222). Catalysed by 2-polyprenyl-6-hydroxyphenyl methylase / 3-demethylubiquinone-9 3-methyltransferase: CO701_06695.
6) 2-Polyprenyl-6-methoxyphenol <=> 2-Methoxy-6-all-trans-polyprenyl-1,4-benzoquinol. 2-Polyprenyl-6-methoxyphenol + Oxygen <=> 2-Methoxy-6-all-trans-polyprenyl-1,4-benzoquinol + H2O (R12658, EC 1.14.13.-). Catalysed by 2-octaprenyl-6-methoxyphenol hydroxylase: CO701_02670.
7) 2-Methoxy-6-all-trans-polyprenyl-1,4-benzoquinol <=> 5-Methoxy-2-methyl-3-(all-trans-polyprenyl)benzene-1,4-diol. S-Adenosyl-L-methionine + 2-Methoxy-6-all-trans-polyprenyl-1,4-benzoquinol <=> S-Adenosyl-L-homocysteine + 5-Methoxy-2-methyl-3-(all-trans-polyprenyl)benzene-1,4-diol (R09737, EC 2.1.1.201). Catalysed by demethylmenaquinone methyltransferase / 2-methoxy-6-polyprenyl-1,4-benzoquinol methylase: CO701_21600.
8) 5-Methoxy-2-methyl-3-(all-trans-polyprenyl)benzene-1,4-diol <=> 3-Demethylubiquinol. 5-Methoxy-2-methyl-3-(all-trans-polyprenyl)benzene-1,4-diol + Reduced acceptor + Oxygen <=> 3-Demethylubiquinol + Acceptor + H2O (R12067, EC 1.14.99.60). Catalysed by 3-demethoxyubiquinol 3-hydroxylase: ubiF (CO701_15495).
9) 3-Demethylubiquinol <=> Ubiquinol. S-Adenosyl-L-methionine + 3-Demethylubiquinol <=> S-Adenosyl-L-homocysteine + Ubiquinol (R12657, EC 2.1.1.64). Catalysed by 2-polyprenyl-6-hydroxyphenyl methylase / 3-demethylubiquinone-9 3-methyltransferase: CO701_06695.

C5 isoprenoid biosynthesis, non-mevalonate pathway (module M00096, complete in this genome):
1) D-Glyceraldehyde 3-phosphate + Pyruvate <=> 1-Deoxy-D-xylulose 5-phosphate. Pyruvate + D-Glyceraldehyde 3-phosphate <=> 1-Deoxy-D-xylulose 5-phosphate + CO2 (R05636, EC 2.2.1.7). Catalysed by 1-deoxy-D-xylulose-5-phosphate synthase: CO701_16650.
